Path2Models BMID000000140410: genome-scale metabolic model of Persephonella marina (strain DSM 14350 / EX-H1)
Generated automatically from KEGG and MetaCyc with the SuBliMinaL Toolbox for the Path2Models project (PMID 24180668). The file also holds 1418 placeholder transport steps without genes, one for each metabolite, which are not listed.

The model has 1369 reactions, 2775 metabolites and 1037 genes. Metabolites by compartment: intracellular 1371, extracellular 1371, biomass 33.
The model assigns no subsystems; reactions are grouped by the KEGG pathway of their KEGG reaction, so a group may be only a fragment of its pathway. Arrows are two-way because the pipeline did not curate directions.

Subsystems (reactions, genes):
- Reactions with no subsystem: 535, 334
- Purine metabolism: 78, 102
- Pyrimidine metabolism: 65, 60
- Fatty acid biosynthesis: 44, 14
- Amino sugar and nucleotide sugar metabolism: 34, 37
- Glycolysis / Gluconeogenesis: 33, 48
- Arginine and proline metabolism: 33, 48
- Methane metabolism: 30, 49
- Pyruvate metabolism: 29, 45
- Cysteine and methionine metabolism: 29, 40
- Phenylalanine, tyrosine and tryptophan biosynthesis: 29, 35
- Porphyrin and chlorophyll metabolism: 27, 24
- Carbon fixation pathways in prokaryotes: 26, 54
- Aminoacyl-tRNA biosynthesis: 26, 52
- Nitrogen metabolism: 25, 26
- Citrate cycle (TCA cycle): 24, 37
- Valine, leucine and isoleucine biosynthesis: 24, 18
- Glycine, serine and threonine metabolism: 23, 38
- Glyoxylate and dicarboxylate metabolism: 23, 33
- One carbon pool by folate: 22, 20
- Folate biosynthesis: 22, 25
- Carbon fixation in photosynthetic organisms: 21, 26
- Ubiquinone and other terpenoid-quinone biosynthesis: 21, 12
- Pantothenate and CoA biosynthesis: 20, 28
- Nicotinate and nicotinamide metabolism: 20, 19
- Alanine, aspartate and glutamate metabolism: 19, 32
- Biotin metabolism: 18, 17
- Lysine biosynthesis: 17, 26
- Lipopolysaccharide biosynthesis: 17, 22
- Terpenoid backbone biosynthesis: 16, 20
- Pentose phosphate pathway: 15, 23
- Fructose and mannose metabolism: 14, 18
- Peptidoglycan biosynthesis: 14, 22
- Histidine metabolism: 13, 22
- Galactose metabolism: 11, 10
- Valine, leucine and isoleucine degradation: 11, 11
- Sulfur metabolism: 11, 12
- Glutathione metabolism: 11, 10
- Thiamine metabolism: 11, 15
- Starch and sucrose metabolism: 10, 13
- Butanoate metabolism: 10, 18
- Glycerophospholipid metabolism: 10, 18
- Riboflavin metabolism: 10, 11
- Propanoate metabolism: 8, 15
- Vitamin B6 metabolism: 8, 8
- Tyrosine metabolism: 7, 7
- Phenylalanine metabolism: 7, 7
- Biosynthesis of unsaturated fatty acids: 6, 7
- D-Glutamine and D-glutamate metabolism: 6, 15
- Steroid degradation: 6, 0
- Inositol phosphate metabolism: 5, 8
- C5-Branched dibasic acid metabolism: 5, 8
- Streptomycin biosynthesis: 5, 8
- Glucosinolate biosynthesis: 4, 3
- Selenocompound metabolism: 4, 6
- Lipoic acid metabolism: 4, 2
- Xylene degradation: 4, 1
- Lysine degradation: 4, 2
- Pentose and glucuronate interconversions: 3, 6
- Cyanoamino acid metabolism: 3, 4
- beta-Alanine metabolism: 3, 5
- Phenylpropanoid biosynthesis: 3, 1
- Benzoate degradation: 3, 2
- Taurine and hypotaurine metabolism: 3, 4
- Novobiocin biosynthesis: 2, 4
- Isoquinoline alkaloid biosynthesis: 2, 3
- Tropane, piperidine and pyridine alkaloid biosynthesis: 2, 4
- D-Alanine metabolism: 2, 6
- Polyketide sugar unit biosynthesis: 2, 2
- Glycerolipid metabolism: 2, 4
- Aminobenzoate degradation: 2, 2
- Fatty acid degradation: 2, 5
- Dioxin degradation: 2, 1
- Tryptophan metabolism: 2, 1
- Ascorbate and aldarate metabolism: 1, 2
- Benzoxazinoid biosynthesis: 1, 4
- Butirosin and neomycin biosynthesis: 1, 1
- Biosynthesis of vancomycin group antibiotics: 1, 1
- Tetracycline biosynthesis: 1, 4
- Aflatoxin biosynthesis: 1, 4
- Nitrotoluene degradation: 1, 6
- Fatty acid elongation: 1, 2
- Arachidonic acid metabolism: 1, 4
- Zeatin biosynthesis: 1, 1
- Biosynthesis of ansamycins: 1, 1
- Ethylbenzene degradation: 1, 1
- Biosynthesis of siderophore group nonribosomal peptides: 1, 1
- Styrene degradation: 1, 1
- Retinol metabolism: 1, 1

Biomass reaction BIOMASS_REACTION: glycine + L-tyrosine zwitterion + L-aspartate(1-) + L-lysinium(1+) + L-threonine zwitterion + L-isoleucine zwitterion + L-leucine zwitterion + L-valine zwitterion + L-argininium(1+) + L-asparagine zwitterion + glutamate(1-) + L-glutamine zwitterion + L-proline + L-histidine zwitterion + L-alanine zwitterion + L-serine + L-cysteine zwitterion + L-methionine zwitterion + L-phenylalanine + L-tryptophan zwitterion + AMP + GMP(3-) + CMP + UMP(2-) + dAMP + dGMP(2-) + dCMP(2-) + dTMP + glycogen + ATP => ADP + phosphate + biomass